Pathway: Metabolic pathways - Pandoraea vervacti (part 2 of 9)
KEGG pathway pve01100
Organism: Pandoraea vervacti (Prokaryotes > Bacteria > Betaproteobacteria > Pandoraea)
Projected from a reference pathway through KEGG orthologs, so not all of it need apply to this organism.

Valine/isoleucine biosynthesis, pyruvate => valine / 2-oxobutanoate => isoleucine (module M00019, complete in this genome):
3. 3-Hydroxy-3-methyl-2-oxobutanoic acid => (R)-2,3-Dihydroxy-3-methylbutanoate. (R)-2,3-Dihydroxy-3-methylbutanoate + NADP+ <=> 3-Hydroxy-3-methyl-2-oxobutanoic acid + NADPH + H+ (R04440, EC 1.1.1.86). Catalysed by ketol-acid reductoisomerase: UC34_15115.
Alternative to steps 2-3: (S)-2-Acetolactate => (R)-2,3-Dihydroxy-3-methylbutanoate. (R)-2,3-Dihydroxy-3-methylbutanoate + NADP+ <=> (S)-2-Acetolactate + NADPH + H+ (R04439, EC 1.1.1.86). Catalysed by ketol-acid reductoisomerase: UC34_15115.
4. (R)-2,3-Dihydroxy-3-methylbutanoate <=> 3-Methyl-2-oxobutanoic acid. (R)-2,3-Dihydroxy-3-methylbutanoate <=> 3-Methyl-2-oxobutanoic acid + H2O (R04441, EC 4.2.1.9). Catalysed by dihydroxy-acid dehydratase: UC34_06230, UC34_15840.
5. 3-Methyl-2-oxobutanoic acid <=> L-Valine. L-Valine + 2-Oxoglutarate <=> 3-Methyl-2-oxobutanoic acid + L-Glutamate (R01214, EC 2.6.1.42). Catalysed by branched-chain amino acid aminotransferase: UC34_03345.
6. New starting compound: 2-Oxobutanoate <=> (S)-2-Aceto-2-hydroxybutanoate. Pyruvate + 2-Oxobutanoate <=> (S)-2-Aceto-2-hydroxybutanoate + CO2 (R08648, EC 2.2.1.6). Catalysed by acetolactate synthase I/II/III large subunit: UC34_05985, UC34_13545, UC34_15125, UC34_24820; acetolactate synthase I/III small subunit: UC34_15120.
7. (S)-2-Aceto-2-hydroxybutanoate <=> (R)-3-Hydroxy-3-methyl-2-oxopentanoate (R05069, EC 1.1.1.86). Catalysed by ketol-acid reductoisomerase: UC34_15115.
8. (R)-3-Hydroxy-3-methyl-2-oxopentanoate => (R)-2,3-Dihydroxy-3-methylpentanoate. (R)-2,3-Dihydroxy-3-methylpentanoate + NADP+ <=> (R)-3-Hydroxy-3-methyl-2-oxopentanoate + NADPH + H+ (R05068, EC 1.1.1.86). Catalysed by ketol-acid reductoisomerase: UC34_15115.
9. (R)-2,3-Dihydroxy-3-methylpentanoate <=> (S)-3-Methyl-2-oxopentanoic acid. (R)-2,3-Dihydroxy-3-methylpentanoate <=> (S)-3-Methyl-2-oxopentanoic acid + H2O (R05070, EC 4.2.1.9). Catalysed by dihydroxy-acid dehydratase: UC34_06230, UC34_15840.
10. (S)-3-Methyl-2-oxopentanoic acid <=> L-Isoleucine. L-Isoleucine + 2-Oxoglutarate <=> (S)-3-Methyl-2-oxopentanoic acid + L-Glutamate (R02199, EC 2.6.1.42). Catalysed by branched-chain amino acid aminotransferase: UC34_03345.

Cobalamin biosynthesis, aerobic, uroporphyrinogen III => precorrin 2 => cobyrinate a,c-diamide (module M00925, complete in this genome):
1. Uroporphyrinogen III <=> Precorrin 2. 2 S-Adenosyl-L-methionine + Uroporphyrinogen III <=> 2 S-Adenosyl-L-homocysteine + Precorrin 2 (R03194, EC 2.1.1.107). Catalysed by uroporphyrin-III C-methyltransferase: UC34_18430, UC34_25410.
2. Precorrin 2 <=> Precorrin 3A. S-Adenosyl-L-methionine + Precorrin 2 <=> S-Adenosyl-L-homocysteine + Precorrin 3A + H+ (R03948, EC 2.1.1.130). Catalysed by precorrin-2/cobalt-factor-2 C20-methyltransferase: UC34_18580.
3. Precorrin 3A <=> Precorrin 3B. Precorrin 3A + Oxygen + NADH + H+ <=> Precorrin 3B + NAD+ + H2O (R05217, EC 1.14.13.83). Catalysed by precorrin-3B synthase: UC34_18570.
4. Precorrin 3B <=> Precorrin 4. S-Adenosyl-L-methionine + Precorrin 3B <=> S-Adenosyl-L-homocysteine + Precorrin 4 (R05180, EC 2.1.1.131). Catalysed by cobalt-precorrin 5A hydrolase / cobalt-factor III methyltransferase / precorrin-3B C17-methyltransferase: UC34_18585.
5. Precorrin 4 <=> Precorrin 5. S-Adenosyl-L-methionine + Precorrin 4 <=> S-Adenosyl-L-homocysteine + Precorrin 5 (R05181, EC 2.1.1.133). Catalysed by precorrin-4/cobalt-precorrin-4 C11-methyltransferase: UC34_18555.
6. Precorrin 5 <=> Precorrin 6X. Precorrin 6X + Acetate + S-Adenosyl-L-homocysteine <=> Precorrin 5 + S-Adenosyl-L-methionine + H2O (R05219, EC 2.1.1.152). Catalysed by precorrin-6A synthase: UC34_18550.
7. Precorrin 6X <=> Precorrin 6Y. Precorrin 6Y + NADP+ <=> Precorrin 6X + NADPH + H+ (R05150, EC 1.3.1.54). Catalysed by precorrin-6A/cobalt-precorrin-6A reductase: UC34_18560.
8. Precorrin 6Y <=> Precorrin 8X. 2 S-Adenosyl-L-methionine + Precorrin 6Y <=> 2 S-Adenosyl-L-homocysteine + Precorrin 8X + CO2 (R05149, EC 2.1.1.132). Catalysed by precorrin-6B C5,15-methyltransferase / cobalt-precorrin-6B C5,C15-methyltransferase: UC34_18565.
9. Precorrin 8X <=> Hydrogenobyrinate (R05177, EC 5.4.99.61). Catalysed by precorrin-8X/cobalt-precorrin-8 methylmutase: UC34_18575.
10. Hydrogenobyrinate <=> Hydrogenobyrinate a,c diamide. Hydrogenobyrinate + 2 L-Glutamine + 2 ATP + 2 H2O <=> Hydrogenobyrinate a,c diamide + 2 Orthophosphate + 2 L-Glutamate + 2 ADP (R05224, EC 6.3.5.9). Catalysed by cobyrinic acid a,c-diamide synthase: UC34_18625.
11. Hydrogenobyrinate a,c diamide <=> Cob(II)yrinate a,c diamide. Hydrogenobyrinate a,c diamide + Cobalt ion + ATP + H2O <=> Cob(II)yrinate a,c diamide + Orthophosphate + ADP + H+ (R05227, EC 6.6.1.2). Catalysed by cobaltochelatase CobN: UC34_18605; cobaltochelatase CobS: UC34_04005; cobaltochelatase CobT: UC34_04010.

Histidine biosynthesis, PRPP => histidine (module M00026, complete in this genome):
1. 5-Phospho-alpha-D-ribose 1-diphosphate <=> 1-(5-Phospho-D-ribosyl)-ATP. 1-(5-Phospho-D-ribosyl)-ATP + Diphosphate <=> ATP + 5-Phospho-alpha-D-ribose 1-diphosphate (R01071, EC 2.4.2.17). Catalysed by ATP phosphoribosyltransferase: UC34_22605; ATP phosphoribosyltransferase regulatory subunit: UC34_09870.
2. 1-(5-Phospho-D-ribosyl)-ATP <=> Phosphoribosyl-AMP. 1-(5-Phospho-D-ribosyl)-ATP + H2O <=> Phosphoribosyl-AMP + Diphosphate (R04035, EC 3.6.1.31). Catalysed by phosphoribosyl-ATP pyrophosphohydrolase: UC34_22555.
3. Phosphoribosyl-AMP <=> 5-(5-Phospho-D-ribosylaminoformimino)-1-(5-phosphoribosyl)-imidazole-4-carboxamide. Phosphoribosyl-AMP + H2O <=> 5-(5-Phospho-D-ribosylaminoformimino)-1-(5-phosphoribosyl)-imidazole-4-carboxamide (R04037, EC 3.5.4.19). Catalysed by phosphoribosyl-AMP cyclohydrolase: UC34_22560.
4. 5-(5-Phospho-D-ribosylaminoformimino)-1-(5-phosphoribosyl)-imidazole-4-carboxamide <=> N-(5'-Phospho-D-1'-ribulosylformimino)-5-amino-1-(5''-phospho-D-ribosyl)-4-imidazolecarboxamide (R04640, EC 5.3.1.16). Catalysed by phosphoribosylformimino-5-aminoimidazole carboxamide ribotide isomerase: UC34_22570.
5. N-(5'-Phospho-D-1'-ribulosylformimino)-5-amino-1-(5''-phospho-D-ribosyl)-4-imidazolecarboxamide <=> D-erythro-1-(Imidazol-4-yl)glycerol 3-phosphate. N-(5'-Phospho-D-1'-ribulosylformimino)-5-amino-1-(5''-phospho-D-ribosyl)-4-imidazolecarboxamide + L-Glutamine <=> D-erythro-1-(Imidazol-4-yl)glycerol 3-phosphate + 1-(5'-Phosphoribosyl)-5-amino-4-imidazolecarboxamide + L-Glutamate (R04558, EC 4.3.2.10). Catalysed by imidazole glycerol-phosphate synthase subunit HisF: UC34_22565; imidazole glycerol-phosphate synthase subunit HisH: UC34_22575.
6. D-erythro-1-(Imidazol-4-yl)glycerol 3-phosphate <=> 3-(Imidazol-4-yl)-2-oxopropyl phosphate. D-erythro-1-(Imidazol-4-yl)glycerol 3-phosphate <=> 3-(Imidazol-4-yl)-2-oxopropyl phosphate + H2O (R03457, EC 4.2.1.19). Catalysed by imidazoleglycerol-phosphate dehydratase: UC34_22585.
7. 3-(Imidazol-4-yl)-2-oxopropyl phosphate <=> L-Histidinol phosphate. L-Histidinol phosphate + 2-Oxoglutarate <=> 3-(Imidazol-4-yl)-2-oxopropyl phosphate + L-Glutamate (R03243, EC 2.6.1.9). Catalysed by histidinol-phosphate aminotransferase: UC34_09475, UC34_22590.
8. L-Histidinol phosphate <=> L-Histidinol. L-Histidinol phosphate + H2O <=> L-Histidinol + Orthophosphate (R03013, EC 3.1.3.15). Catalysed by histidinol-phosphatase: UC34_07700; histidinol-phosphatase: UC34_19630.
9. L-Histidinol <=> L-Histidinal. L-Histidinol + NAD+ <=> L-Histidinal + NADH + H+ (R03012, EC 1.1.1.23). Catalysed by histidinol dehydrogenase: UC34_22600.
10. L-Histidinal <=> L-Histidine. L-Histidinal + H2O + NAD+ <=> L-Histidine + NADH + H+ (R01163, EC 1.1.1.23). Catalysed by histidinol dehydrogenase: UC34_22600.

Lysine biosynthesis, succinyl-DAP pathway, aspartate => lysine (module M00016, complete in this genome):
1. L-Aspartate <=> 4-Phospho-L-aspartate. ATP + L-Aspartate <=> ADP + 4-Phospho-L-aspartate (R00480, EC 2.7.2.4). Catalysed by aspartate kinase: UC34_09595.
2. 4-Phospho-L-aspartate <=> L-Aspartate 4-semialdehyde. L-Aspartate 4-semialdehyde + Orthophosphate + NADP+ <=> 4-Phospho-L-aspartate + NADPH + H+ (R02291, EC 1.2.1.11). Catalysed by aspartate-semialdehyde dehydrogenase: UC34_09400.
3. L-Aspartate 4-semialdehyde <=> (2S,4S)-4-Hydroxy-2,3,4,5-tetrahydrodipicolinate. L-Aspartate 4-semialdehyde + Pyruvate <=> (2S,4S)-4-Hydroxy-2,3,4,5-tetrahydrodipicolinate + H2O (R10147, EC 4.3.3.7). Catalysed by 4-hydroxy-tetrahydrodipicolinate synthase: UC34_05865, UC34_06675, UC34_09075, UC34_12945.
4. (2S,4S)-4-Hydroxy-2,3,4,5-tetrahydrodipicolinate <=> 2,3,4,5-Tetrahydrodipicolinate. 2,3,4,5-Tetrahydrodipicolinate + NAD+ + H2O <=> (2S,4S)-4-Hydroxy-2,3,4,5-tetrahydrodipicolinate + NADH + H+ (R04198, EC 1.17.1.8). Catalysed by 4-hydroxy-tetrahydrodipicolinate reductase: UC34_21335. Alternatively: 2,3,4,5-Tetrahydrodipicolinate + NADP+ + H2O <=> (2S,4S)-4-Hydroxy-2,3,4,5-tetrahydrodipicolinate + NADPH + H+ (R04199, EC 1.17.1.8). Catalysed by 4-hydroxy-tetrahydrodipicolinate reductase: UC34_21335.
5. 2,3,4,5-Tetrahydrodipicolinate <=> N-Succinyl-2-L-amino-6-oxoheptanedioate. Succinyl-CoA + 2,3,4,5-Tetrahydrodipicolinate + H2O <=> CoA + N-Succinyl-2-L-amino-6-oxoheptanedioate (R04365, EC 2.3.1.117). Catalysed by 2,3,4,5-tetrahydropyridine-2,6-dicarboxylate N-succinyltransferase: UC34_10995.
6. N-Succinyl-2-L-amino-6-oxoheptanedioate <=> N-Succinyl-LL-2,6-diaminoheptanedioate. N-Succinyl-LL-2,6-diaminoheptanedioate + 2-Oxoglutarate <=> N-Succinyl-2-L-amino-6-oxoheptanedioate + L-Glutamate (R04475, EC 2.6.1.17). Catalysed by acetylornithine/N-succinyldiaminopimelate aminotransferase: UC34_19175; N-succinyldiaminopimelate aminotransferase: UC34_11000.
7. N-Succinyl-LL-2,6-diaminoheptanedioate <=> LL-2,6-Diaminoheptanedioate. N-Succinyl-LL-2,6-diaminoheptanedioate + H2O <=> Succinate + LL-2,6-Diaminoheptanedioate (R02734, EC 3.5.1.18). Catalysed by succinyl-diaminopimelate desuccinylase: UC34_10985.
8. LL-2,6-Diaminoheptanedioate <=> meso-2,6-Diaminoheptanedioate (R02735, EC 5.1.1.7). Catalysed by diaminopimelate epimerase: UC34_01250.
9. meso-2,6-Diaminoheptanedioate <=> L-Lysine. meso-2,6-Diaminoheptanedioate <=> L-Lysine + CO2 (R00451, EC 4.1.1.20). Catalysed by diaminopimelate decarboxylase: UC34_22790.

Cobalamin biosynthesis, cobyrinate a,c-diamide => cobalamin (module M00122, complete in this genome):
1. Cob(II)yrinate a,c diamide <=> Adenosyl cobyrinate a,c diamide. 2 ATP + 2 Cob(II)yrinate a,c diamide + [Reduced NADPH---hemoprotein reductase] <=> 2 Triphosphate + 2 Adenosyl cobyrinate a,c diamide + [Oxidized NADPH---hemoprotein reductase] (R12184, EC 2.5.1.17). Catalysed by cob(I)alamin adenosyltransferase: UC34_19785; cob(I)alamin adenosyltransferase: UC34_18620.
2. Adenosyl cobyrinate a,c diamide <=> Adenosyl cobyrinate hexaamide. Adenosyl cobyrinate a,c diamide + 4 L-Glutamine + 4 ATP + 4 H2O <=> Adenosyl cobyrinate hexaamide + 4 L-Glutamate + 4 Orthophosphate + 4 ADP (R05225, EC 6.3.5.10). Catalysed by adenosylcobyric acid synthase: UC34_06505.
3. Adenosyl cobyrinate hexaamide <=> Adenosyl cobinamide. ATP + Adenosyl cobyrinate hexaamide + (R)-1-Aminopropan-2-ol <=> ADP + Orthophosphate + Adenosyl cobinamide (R07302, EC 6.3.1.10). Catalysed by cobalamin biosynthesis protein CobC: UC34_06490; adenosylcobinamide-phosphate synthase: UC34_06495, UC34_08520.
4. Adenosyl cobinamide <=> Adenosyl cobinamide phosphate. Adenosyl cobinamide + ATP <=> Adenosyl cobinamide phosphate + ADP (R05221, EC 2.7.1.156). Catalysed by adenosylcobinamide kinase / adenosylcobinamide-phosphate guanylyltransferase: UC34_06500. Alternatively: Adenosyl cobinamide + GTP <=> Adenosyl cobinamide phosphate + GDP (R06558, EC 2.7.1.156). Catalysed by adenosylcobinamide kinase / adenosylcobinamide-phosphate guanylyltransferase: UC34_06500.
Alternative to steps 3-4: Adenosyl cobyrinate hexaamide <=> Adenosyl cobinamide phosphate. Adenosyl cobyrinate hexaamide + D-1-Aminopropan-2-ol O-phosphate + ATP <=> Adenosyl cobinamide phosphate + ADP + Orthophosphate (R06529, EC 6.3.1.10). Catalysed by cobalamin biosynthesis protein CobC: UC34_06490; adenosylcobinamide-phosphate synthase: UC34_06495, UC34_08520.
5. Adenosyl cobinamide phosphate <=> Adenosine-GDP-cobinamide. Adenosyl cobinamide phosphate + GTP <=> Adenosine-GDP-cobinamide + Diphosphate (R05222, EC 2.7.7.62). Catalysed by adenosylcobinamide kinase / adenosylcobinamide-phosphate guanylyltransferase: UC34_06500.
6. New starting compound: Dimethylbenzimidazole <=> N1-(5-Phospho-alpha-D-ribosyl)-5,6-dimethylbenzimidazole. Nicotinate D-ribonucleotide + Dimethylbenzimidazole <=> Nicotinate + N1-(5-Phospho-alpha-D-ribosyl)-5,6-dimethylbenzimidazole + H+ (R04148, EC 2.4.2.21). Catalysed by nicotinate-nucleotide--dimethylbenzimidazole phosphoribosyltransferase: UC34_06460.
7. N1-(5-Phospho-alpha-D-ribosyl)-5,6-dimethylbenzimidazole <=> alpha-Ribazole. N1-(5-Phospho-alpha-D-ribosyl)-5,6-dimethylbenzimidazole + H2O <=> alpha-Ribazole + Orthophosphate (R04594, EC 3.1.3.73). Catalysed by alpha-ribazole phosphatase: UC34_06470.
8. Adenosine-GDP-cobinamide + alpha-Ribazole <=> Cobamide coenzyme. Cobamide coenzyme + GMP <=> Adenosine-GDP-cobinamide + alpha-Ribazole (R05223, EC 2.7.8.26). Catalysed by adenosylcobinamide-GDP ribazoletransferase: UC34_06465.

Methylcitrate cycle (module M00982, complete in this genome):
1. Oxaloacetate + Propanoyl-CoA <=> 2-Methylcitrate. 2-Methylcitrate + CoA <=> Propanoyl-CoA + Oxaloacetate + H2O (R00931, EC 2.3.3.5). Catalysed by 2-methylcitrate synthase: UC34_15785.
2. 2-Methylcitrate <=> 2-Methyl-trans-aconitate. 2-Methylcitrate <=> 2-Methyl-trans-aconitate + H2O (R11263, EC 4.2.1.117). Catalysed by 2-methylcitrate dehydratase (2-methyl-trans-aconitate forming): UC34_15780.
3. 2-Methyl-trans-aconitate <=> (Z)-But-2-ene-1,2,3-tricarboxylate (R11264, EC 5.3.3.-). Catalysed by 2-methylaconitate isomerase: UC34_15775.
Alternative to steps 2-3: 2-Methylcitrate <=> (Z)-But-2-ene-1,2,3-tricarboxylate. 2-Methylcitrate <=> (Z)-But-2-ene-1,2,3-tricarboxylate + H2O (R04424, EC 4.2.1.79). Catalysed by 2-methylcitrate dehydratase: UC34_15770.
4. (Z)-But-2-ene-1,2,3-tricarboxylate <=> (2S,3R)-3-Hydroxybutane-1,2,3-tricarboxylate. (2S,3R)-3-Hydroxybutane-1,2,3-tricarboxylate <=> (Z)-But-2-ene-1,2,3-tricarboxylate + H2O (R04425, EC 4.2.1.99). Catalysed by aconitate hydratase 2 / 2-methylisocitrate dehydratase: UC34_15400; aconitate hydratase A / 2-methylisocitrate dehydratase: UC34_09330.
5. (2S,3R)-3-Hydroxybutane-1,2,3-tricarboxylate <=> Succinate. (2S,3R)-3-Hydroxybutane-1,2,3-tricarboxylate <=> Pyruvate + Succinate (R00409, EC 4.1.3.30). Catalysed by isocitrate/methylisocitrate lyase: UC34_10890; methylisocitrate lyase: UC34_15790.
6. Succinate <=> Fumarate. Reaction R02164 (UC34_09360, UC34_09365, UC34_09350, UC34_09355), as in step 8 of module M00009.
7. Fumarate <=> (S)-Malate. Reaction R01082 (UC34_04900, UC34_24320), as in step 9 of module M00009.
8. (S)-Malate <=> Oxaloacetate. Reaction R00342 (UC34_09340), as in step 10 of module M00009. Alternatively: Reaction R00361 (UC34_12570), as in step 10 of module M00009.

Gluconeogenesis, oxaloacetate => fructose-6P (module M00003, complete in this genome):
1. Oxaloacetate <=> Phosphoenolpyruvate. GTP + Oxaloacetate <=> GDP + Phosphoenolpyruvate + CO2 (R00431, EC 4.1.1.32). Catalysed by phosphoenolpyruvate carboxykinase (GTP): UC34_00800. Alternatively: ITP + Oxaloacetate <=> IDP + Phosphoenolpyruvate + CO2 (R00726, EC 4.1.1.32). Catalysed by phosphoenolpyruvate carboxykinase (GTP): UC34_00800.
2. Phosphoenolpyruvate <=> 2-Phospho-D-glycerate. 2-Phospho-D-glycerate <=> Phosphoenolpyruvate + H2O (R00658, EC 4.2.1.11). Catalysed by enolase 1/2/3: UC34_09015.
3. 2-Phospho-D-glycerate <=> 3-Phospho-D-glycerate (R01518, EC 5.4.2.11). Catalysed by 2,3-bisphosphoglycerate-dependent phosphoglycerate mutase: gpmA (UC34_02615); 2,3-bisphosphoglycerate-dependent phosphoglycerate mutase: UC34_04535.
4. 3-Phospho-D-glycerate <=> 3-Phospho-D-glyceroyl phosphate. ATP + 3-Phospho-D-glycerate <=> ADP + 3-Phospho-D-glyceroyl phosphate (R01512, EC 2.7.2.3). Catalysed by phosphoglycerate kinase: UC34_18070.
5. 3-Phospho-D-glyceroyl phosphate <=> D-Glyceraldehyde 3-phosphate. D-Glyceraldehyde 3-phosphate + Orthophosphate + NAD+ <=> 3-Phospho-D-glyceroyl phosphate + NADH + H+ (R01061, EC 1.2.1.12). Catalysed by glyceraldehyde 3-phosphate dehydrogenase (phosphorylating): UC34_21355.
6. D-Glyceraldehyde 3-phosphate <=> Glycerone phosphate (R01015, EC 5.3.1.1). Catalysed by triosephosphate isomerase (TIM): UC34_09135.
7. Glycerone phosphate + D-Glyceraldehyde 3-phosphate <=> D-Fructose 1,6-bisphosphate. D-Fructose 1,6-bisphosphate <=> Glycerone phosphate + D-Glyceraldehyde 3-phosphate (R01068, EC 4.1.2.13). Catalysed by fructose-bisphosphate aldolase, class II: UC34_18060.
8. D-Fructose 1,6-bisphosphate <=> D-Fructose 6-phosphate. D-Fructose 1,6-bisphosphate + H2O <=> D-Fructose 6-phosphate + Orthophosphate (R00762, EC 3.1.3.11). Catalysed by fructose-1,6-bisphosphatase I: UC34_16960.

Ubiquinone biosynthesis, prokaryotes, chorismate (+ polyprenyl-PP) => ubiquinol (module M00117, complete in this genome):
1. Chorismate <=> 4-Hydroxybenzoate. 4-Hydroxybenzoate + Pyruvate <=> Chorismate (R01302, EC 4.1.3.40). Catalysed by chorismate lyase: UC34_08760.
2. 4-Hydroxybenzoate + all-trans-Polyprenyl diphosphate <=> 4-Hydroxy-3-polyprenylbenzoate. all-trans-Polyprenyl diphosphate + 4-Hydroxybenzoate <=> 4-Hydroxy-3-polyprenylbenzoate + Diphosphate (R05000, EC 2.5.1.39). Catalysed by 4-hydroxybenzoate polyprenyltransferase: UC34_19860.
3. 4-Hydroxy-3-polyprenylbenzoate <=> 2-Polyprenylphenol. 2-Polyprenylphenol + CO2 <=> 4-Hydroxy-3-polyprenylbenzoate (R04985, EC 4.1.1.98). Catalysed by 4-hydroxy-3-polyprenylbenzoate decarboxylase: UC34_05725; flavin prenyltransferase: UC34_22110.
4. 2-Polyprenylphenol <=> 2-Polyprenyl-6-hydroxyphenol. 2-Polyprenylphenol + NADPH + H+ + Oxygen <=> 2-Polyprenyl-6-hydroxyphenol + NADP+ + H2O (R08768, EC 1.14.13.240). Catalysed by 2-polyprenylphenol 6-hydroxylase: UC34_22005.
5. 2-Polyprenyl-6-hydroxyphenol <=> 2-Polyprenyl-6-methoxyphenol. 2-Polyprenyl-6-hydroxyphenol + S-Adenosyl-L-methionine <=> 2-Polyprenyl-6-methoxyphenol + S-Adenosyl-L-homocysteine (R08769, EC 2.1.1.222). Catalysed by 2-polyprenyl-6-hydroxyphenyl methylase / 3-demethylubiquinone-9 3-methyltransferase: UC34_08450.
6. 2-Polyprenyl-6-methoxyphenol <=> 2-Methoxy-6-all-trans-polyprenyl-1,4-benzoquinol. 2-Polyprenyl-6-methoxyphenol + Oxygen <=> 2-Methoxy-6-all-trans-polyprenyl-1,4-benzoquinol + H2O (R12658, EC 1.14.13.-). Catalysed by 2-octaprenyl-6-methoxyphenol hydroxylase: UC34_21265.
7. 2-Methoxy-6-all-trans-polyprenyl-1,4-benzoquinol <=> 5-Methoxy-2-methyl-3-(all-trans-polyprenyl)benzene-1,4-diol. S-Adenosyl-L-methionine + 2-Methoxy-6-all-trans-polyprenyl-1,4-benzoquinol <=> S-Adenosyl-L-homocysteine + 5-Methoxy-2-methyl-3-(all-trans-polyprenyl)benzene-1,4-diol (R09737, EC 2.1.1.201). Catalysed by demethylmenaquinone methyltransferase / 2-methoxy-6-polyprenyl-1,4-benzoquinol methylase: UC34_04340.
8. 5-Methoxy-2-methyl-3-(all-trans-polyprenyl)benzene-1,4-diol <=> 3-Demethylubiquinol. 5-Methoxy-2-methyl-3-(all-trans-polyprenyl)benzene-1,4-diol + Reduced acceptor + Oxygen <=> 3-Demethylubiquinol + Acceptor + H2O (R12067, EC 1.14.99.60). Catalysed by 3-demethoxyubiquinol 3-hydroxylase: UC34_21780.
9. 3-Demethylubiquinol <=> Ubiquinol. S-Adenosyl-L-methionine + 3-Demethylubiquinol <=> S-Adenosyl-L-homocysteine + Ubiquinol (R12657, EC 2.1.1.64). Catalysed by 2-polyprenyl-6-hydroxyphenyl methylase / 3-demethylubiquinone-9 3-methyltransferase: UC34_08450.

Deoxyribonucleotide biosynthesis, ADP/GDP/CDP/UDP => dATP/dGTP/dCTP/dUTP (module M00053, complete in this genome):
1. ADP <=> dADP. dADP + Thioredoxin disulfide + H2O <=> Thioredoxin + ADP (R02017, EC 1.17.4.1). Catalysed by ribonucleoside-diphosphate reductase alpha chain: UC34_21555; ribonucleoside-diphosphate reductase beta chain: UC34_21545.
2. dADP <=> dATP. ATP + dADP <=> ADP + dATP (R01137, EC 2.7.4.6). Catalysed by nucleoside-diphosphate kinase: UC34_09805.
3. New starting compound: GDP <=> dGDP. dGDP + Thioredoxin disulfide + H2O <=> GDP + Thioredoxin (R02019, EC 1.17.4.1). Catalysed by ribonucleoside-diphosphate reductase alpha chain: UC34_21555; ribonucleoside-diphosphate reductase beta chain: UC34_21545.
4. dGDP <=> dGTP. ATP + dGDP <=> ADP + dGTP (R01857, EC 2.7.4.6). Catalysed by nucleoside-diphosphate kinase: UC34_09805.
5. New starting compound: CDP <=> dCDP. dCDP + Thioredoxin disulfide + H2O <=> Thioredoxin + CDP (R02024, EC 1.17.4.1). Catalysed by ribonucleoside-diphosphate reductase alpha chain: UC34_21555; ribonucleoside-diphosphate reductase beta chain: UC34_21545.
6. dCDP <=> dCTP. ATP + dCDP <=> ADP + dCTP (R02326, EC 2.7.4.6). Catalysed by nucleoside-diphosphate kinase: UC34_09805.
7. New starting compound: UDP <=> dUDP. dUDP + Thioredoxin disulfide + H2O <=> Thioredoxin + UDP (R02018, EC 1.17.4.1). Catalysed by ribonucleoside-diphosphate reductase alpha chain: UC34_21555; ribonucleoside-diphosphate reductase beta chain: UC34_21545.
8. dUDP <=> dUTP. ATP + dUDP <=> ADP + dUTP (R02331, EC 2.7.4.6). Catalysed by nucleoside-diphosphate kinase: UC34_09805.

PreQ1 biosynthesis, GTP => 7-Aminomethyl-7-deazaguanine (module M00988, complete in this genome):
1. GTP <=> Formamidopyrimidine nucleoside triphosphate. Reaction R00428 (UC34_15725, UC34_15975), as in step 1 of module M00126.
2. Formamidopyrimidine nucleoside triphosphate <=> 2,5-Diaminopyrimidine nucleoside triphosphate. Reaction R05046 (UC34_15725, UC34_15975), as in step 2 of module M00126.
3. 2,5-Diaminopyrimidine nucleoside triphosphate <=> 2,5-Diamino-6-(5'-triphosphoryl-3',4'-trihydroxy-2'-oxopentyl)-amino-4-oxopyrimidine. Reaction R05048 (UC34_15725, UC34_15975), as in step 3 of module M00126.
4. 2,5-Diamino-6-(5'-triphosphoryl-3',4'-trihydroxy-2'-oxopentyl)-amino-4-oxopyrimidine <=> 7,8-Dihydroneopterin 3'-triphosphate. Reaction R04639 (UC34_15725, UC34_15975), as in step 4 of module M00126.
5. 7,8-Dihydroneopterin 3'-triphosphate <=> 6-Carboxy-5,6,7,8-tetrahydropterin. 7,8-Dihydroneopterin 3'-triphosphate + H2O <=> 6-Carboxy-5,6,7,8-tetrahydropterin + Acetaldehyde + Triphosphate (R09959, EC 4.1.2.50). Catalysed by 6-pyruvoyltetrahydropterin/6-carboxytetrahydropterin synthase: UC34_00915, UC34_01965.
6. 6-Carboxy-5,6,7,8-tetrahydropterin <=> 7-Carboxy-7-carbaguanine. 6-Carboxy-5,6,7,8-tetrahydropterin <=> 7-Carboxy-7-carbaguanine + Ammonia (R10002, EC 4.3.99.3). Catalysed by 7-carboxy-7-deazaguanine synthase: UC34_00910.
7. 7-Carboxy-7-carbaguanine <=> 7-Cyano-7-carbaguanine. 2 ATP + Ammonia + 7-Carboxy-7-carbaguanine <=> 2 AMP + 2 Diphosphate + 7-Cyano-7-carbaguanine (R09978, EC 6.3.4.20). Catalysed by 7-cyano-7-deazaguanine synthase: UC34_00905.
8. 7-Cyano-7-carbaguanine <=> 7-Aminomethyl-7-carbaguanine. 7-Aminomethyl-7-carbaguanine + 2 NADP+ <=> 7-Cyano-7-carbaguanine + 2 NADPH + 2 H+ (R07605, EC 1.7.1.13). Catalysed by 7-cyano-7-deazaguanine reductase: UC34_04285.

NAD biosynthesis, aspartate => quinolinate => NAD (module M00115, complete in this genome):
1. L-Aspartate <=> Iminoaspartate. L-Aspartate + Oxygen <=> Iminoaspartate + Hydrogen peroxide (R00481, EC 1.4.3.16). Catalysed by L-aspartate oxidase: UC34_19240. Alternatively: L-Aspartate + NAD+ <=> Iminoaspartate + NADH + H+ (R07410, EC 1.4.1.21). Catalysed by aspartate dehydrogenase: UC34_05990. Alternatively: L-Aspartate + NADP+ <=> Iminoaspartate + NADPH + H+ (R07407, EC 1.4.1.21). Catalysed by aspartate dehydrogenase: UC34_05990.
2. Iminoaspartate <=> Quinolinate. Quinolinate + 2 H2O + Orthophosphate <=> Iminoaspartate + Glycerone phosphate (R04292, EC 2.5.1.72). Catalysed by quinolinate synthase: UC34_19250.
3. Quinolinate <=> Nicotinate D-ribonucleotide. Nicotinate D-ribonucleotide + Diphosphate + CO2 <=> Quinolinate + 5-Phospho-alpha-D-ribose 1-diphosphate (R03348, EC 2.4.2.19). Catalysed by nicotinate-nucleotide pyrophosphorylase (carboxylating): UC34_19245.
4. Nicotinate D-ribonucleotide <=> Deamino-NAD+. ATP + Nicotinate D-ribonucleotide <=> Diphosphate + Deamino-NAD+ (R03005, EC 2.7.7.18). Catalysed by nicotinate-nucleotide adenylyltransferase: UC34_18810.
5. Deamino-NAD+ <=> NAD+. ATP + Deamino-NAD+ + L-Glutamine + H2O <=> AMP + Diphosphate + NAD+ + L-Glutamate (R00257, EC 6.3.5.1). Catalysed by NAD+ synthase (glutamine-hydrolysing): UC34_06715.

Trans-cinnamate degradation, trans-cinnamate => acetyl-CoA (module M00545, complete in this genome):
1. trans-Cinnamate <=> cis-3-(3-Carboxyethenyl)-3,5-cyclohexadiene-1,2-diol. trans-Cinnamate + Oxygen + NADH + H+ <=> cis-3-(3-Carboxyethenyl)-3,5-cyclohexadiene-1,2-diol + NAD+ (R06783, EC 1.14.12.19). Catalysed by 3-phenylpropionate/trans-cinnamate dioxygenase ferredoxin reductase component: UC34_07190, UC34_13320.
2. cis-3-(3-Carboxyethenyl)-3,5-cyclohexadiene-1,2-diol <=> trans-2,3-Dihydroxycinnamate. Reaction R06785. No gene is listed for this step.
3. From the substrate of step 1: trans-Cinnamate <=> trans-3-Hydroxycinnamate. Reaction R06781. No gene is listed for this step.
4. trans-3-Hydroxycinnamate <=> trans-2,3-Dihydroxycinnamate. trans-3-Hydroxycinnamate + Oxygen + NADH + H+ <=> trans-2,3-Dihydroxycinnamate + H2O + NAD+ (R06787, EC 1.14.13.127). Catalysed by 3-(3-hydroxy-phenyl)propionate hydroxylase: UC34_01905, UC34_03855, UC34_22405.
5. trans-2,3-Dihydroxycinnamate <=> 2-Hydroxy-6-ketononatrienedioate. trans-2,3-Dihydroxycinnamate + Oxygen <=> 2-Hydroxy-6-ketononatrienedioate (R06788, EC 1.13.11.16). Catalysed by 2,3-dihydroxyphenylpropionate 1,2-dioxygenase: mhpB (UC34_22410).
6. 2-Hydroxy-6-ketononatrienedioate <=> 2-Hydroxy-2,4-pentadienoate. 2-Hydroxy-6-ketononatrienedioate + H2O <=> 2-Hydroxy-2,4-pentadienoate + Fumarate (R06789, EC 3.7.1.14). Catalysed by 2-hydroxy-6-oxonona-2,4-dienedioate hydrolase: UC34_22425.
7. 2-Hydroxy-2,4-pentadienoate <=> 4-Hydroxy-2-oxopentanoate. Reaction R02601 (UC34_05800, UC34_22415, UC34_07065), as in step 5 of module M00569.
8. 4-Hydroxy-2-oxopentanoate <=> Acetaldehyde. Reaction R00750 (UC34_07495), as in step 6 of module M00569.
9. Acetaldehyde <=> Acetyl-CoA. Reaction R00228 (UC34_07490), as in step 7 of module M00569.

UDP-MurNAc biosynthesis, Fru-6P => UDP-MurNAc (module M00995, complete in this genome):
1. D-Fructose 6-phosphate <=> D-Glucosamine 6-phosphate. L-Glutamine + D-Fructose 6-phosphate <=> L-Glutamate + D-Glucosamine 6-phosphate (R00768, EC 2.6.1.16). Catalysed by glutamine---fructose-6-phosphate transaminase (isomerizing): UC34_01730, UC34_08130.
2. D-Glucosamine 6-phosphate <=> alpha-D-Glucosamine 1-phosphate. alpha-D-Glucosamine 1-phosphate <=> D-Glucosamine 6-phosphate (R02060, EC 5.4.2.10). Catalysed by phosphoglucosamine mutase: UC34_16480.
3. alpha-D-Glucosamine 1-phosphate <=> N-Acetyl-alpha-D-glucosamine 1-phosphate. Acetyl-CoA + alpha-D-Glucosamine 1-phosphate <=> CoA + N-Acetyl-alpha-D-glucosamine 1-phosphate (R05332, EC 2.3.1.157). Catalysed by bifunctional UDP-N-acetylglucosamine pyrophosphorylase / glucosamine-1-phosphate N-acetyltransferase: UC34_01725.
4. N-Acetyl-alpha-D-glucosamine 1-phosphate <=> UDP-N-acetyl-alpha-D-glucosamine. UTP + N-Acetyl-alpha-D-glucosamine 1-phosphate <=> Diphosphate + UDP-N-acetyl-alpha-D-glucosamine (R00416, EC 2.7.7.23). Catalysed by bifunctional UDP-N-acetylglucosamine pyrophosphorylase / glucosamine-1-phosphate N-acetyltransferase: UC34_01725.
5. UDP-N-acetyl-alpha-D-glucosamine <=> UDP-N-acetyl-3-(1-carboxyvinyl)-D-glucosamine. Phosphoenolpyruvate + UDP-N-acetyl-alpha-D-glucosamine <=> UDP-N-acetyl-3-(1-carboxyvinyl)-D-glucosamine + Orthophosphate (R00660, EC 2.5.1.7). Catalysed by UDP-N-acetylglucosamine 1-carboxyvinyltransferase: UC34_20500, UC34_22610.
6. UDP-N-acetyl-3-(1-carboxyvinyl)-D-glucosamine <=> UDP-N-acetylmuramate. UDP-N-acetylmuramate + NAD+ <=> UDP-N-acetyl-3-(1-carboxyvinyl)-D-glucosamine + NADH + H+ (R03191, EC 1.3.1.98). Catalysed by UDP-N-acetylmuramate dehydrogenase: UC34_19490. Alternatively: UDP-N-acetylmuramate + NADP+ <=> UDP-N-acetyl-3-(1-carboxyvinyl)-D-glucosamine + NADPH + H+ (R03192, EC 1.3.1.98). Catalysed by UDP-N-acetylmuramate dehydrogenase: UC34_19490.

Tryptophan biosynthesis, chorismate => tryptophan (module M00023, complete in this genome):
1. Chorismate <=> Anthranilate. Chorismate + Ammonia <=> Anthranilate + Pyruvate + H2O (R00985, EC 4.1.3.27). Catalysed by anthranilate synthase component I: UC34_21905; anthranilate synthase component II: UC34_21950. Alternatively: Chorismate + L-Glutamine <=> Anthranilate + Pyruvate + L-Glutamate (R00986, EC 4.1.3.27). Catalysed by anthranilate synthase component I: UC34_21905; anthranilate synthase component II: UC34_21950.
2. Anthranilate <=> N-(5-Phospho-D-ribosyl)anthranilate. N-(5-Phospho-D-ribosyl)anthranilate + Diphosphate <=> Anthranilate + 5-Phospho-alpha-D-ribose 1-diphosphate (R01073, EC 2.4.2.18). Catalysed by anthranilate phosphoribosyltransferase: UC34_21955.
3. N-(5-Phospho-D-ribosyl)anthranilate <=> 1-(2-Carboxyphenylamino)-1-deoxy-D-ribulose 5-phosphate (R03509, EC 5.3.1.24). Catalysed by phosphoribosylanthranilate isomerase: UC34_09425.
4. 1-(2-Carboxyphenylamino)-1-deoxy-D-ribulose 5-phosphate <=> Indoleglycerol phosphate. 1-(2-Carboxyphenylamino)-1-deoxy-D-ribulose 5-phosphate <=> Indoleglycerol phosphate + CO2 + H2O (R03508, EC 4.1.1.48). Catalysed by indole-3-glycerol phosphate synthase: trpC (UC34_21960).
5. Indoleglycerol phosphate <=> L-Tryptophan. L-Serine + Indoleglycerol phosphate <=> L-Tryptophan + D-Glyceraldehyde 3-phosphate + H2O (R02722, EC 4.2.1.20). Catalysed by tryptophan synthase alpha chain: UC34_09440; tryptophan synthase beta chain: UC34_09430.

Ornithine biosynthesis, glutamate => ornithine (module M00028, complete in this genome):
1. L-Glutamate <=> N-Acetyl-L-glutamate. Acetyl-CoA + L-Glutamate <=> CoA + N-Acetyl-L-glutamate (R00259, EC 2.3.1.1). Catalysed by glutamate N-acetyltransferase / amino-acid N-acetyltransferase: UC34_21685; amino-acid N-acetyltransferase: UC34_10520.
2. N-Acetyl-L-glutamate <=> N-Acetyl-L-glutamate 5-phosphate. ATP + N-Acetyl-L-glutamate <=> ADP + N-Acetyl-L-glutamate 5-phosphate (R02649, EC 2.7.2.8). Catalysed by acetylglutamate kinase: UC34_01330.
